Ruminococcus_obeum (ChildrenGutMicrobialGEMs): Taurine and hypotaurine metabolism
Organism: Blautia obeum
3 reactions.

1. ATP:acetate phosphotransferase (rxn00225), EC 2.7.2.1
   H+ + ATP + Acetate <-> Acetylphosphate + ADP  (cyrosol)

2. Acetyl-CoA:orthophosphate acetyltransferase (rxn00173), EC 2.3.1.8
   H+ + Acetyl-CoA + Phosphate <-> Acetylphosphate + CoA  (cyrosol)

3. Taurine, 2-oxoglutarate:O2 oxidoreductase (sulfite-forming) (rxn03630), EC 1.14.11.17
   2-Oxoglutarate + O2 + Taurine -> CO2 + Sulfite + Succinate + Aminoacetaldehyde  (cyrosol)
   Genes: unknown gene